Transport in Bifidobacteriaceae bacterium NR016
Subsystem of 2026093.4 (emmamglass/bacterialvaginosis_interactions), a genome-scale metabolic model of Bifidobacteriaceae bacterium NR016. It holds 61 reactions.
The model file names no subsystems; reactions are grouped by the subsystem or pathway that their identifiers have in BiGG, VMH, KEGG or MetaCyc, so a group may be only a fragment of its pathway.

reaction | equation | compartment | EC | gene rule | PMID
rxn13703_c: Fe (III) Reductase (methylmenaquinone 7: 2H per 2 e-) | 2 fe3 [extracellular] + methymenaquinol 7 [extracellular] ⇌ 2 Fe2+ [cytosol] + methylmenaquinone 7 [cytosol] + 2 H+ [cytosol] | several | - | - | -
rxn13746_c: Sulfite Reductase (methylmenaquinone) | Sulfite [extracellular] + 3 methymenaquinol 7 [extracellular] ⇌ 3 H2O [cytosol] + H2S [cytosol] + 3 methylmenaquinone 7 [cytosol] | several | - | - | -
rxn13752_c: Tetrathionate Reductase | Tetrathionate [extracellular] + methymenaquinol 7 [extracellular] ⇌ 2 H2S2O3 [cytosol] + methylmenaquinone 7 [cytosol] | several | - | - | -
rxn13679_c: Co(III) Reductase: S. oneidensis | methymenaquinol 7 [extracellular] + 2 Co3+ [extracellular] ⇌ 2 H+ [cytosol] + 2 Co2+ [cytosol] + methylmenaquinone 7 [cytosol] | several | - | - | -
rxn05166_c: Rxnbwi-115367.Ce | Co2+ [extracellular] + H2O [extracellular] + ATP [cytosol] ⇌ ADP [cytosol] + Phosphate [cytosol] + H+ [cytosol] + Co2+ [cytosol] | several | - | - | -
rxn05616_c: magnesium transport in/out via permease (no H+) | Mg [extracellular] ⇌ Mg [cytosol] | several | 1.A.35.-.- | - | -
rxn09190_c: L-Prolinylglycine transport via diffusion (extracellular to periplasm) | L-Prolinylglycine [extracellular] ⇌ L-Prolinylglycine [cytosol] | several | - | - | -
rxn30281_c: Dipeptide transport (met-ala) | L-met-L-ala [extracellular] ⇌ L-met-L-ala [cytosol] | several | - | - | -
rxn08947_c: manganese transport in via permease (no H+) | Mn2+ [extracellular] ⇌ Mn2+ [cytosol] | several | - | - | -
rxn30509_c: Oxaloacetate Decarboxylase (na pump) | Oxaloacetate [extracellular] + H+ [extracellular] + 2 Na+ [extracellular] ⇌ 2 Na+ [cytosol] + CO2 [cytosol] + Pyruvate [cytosol] | several | - | - | -
rxn13157_c: Acyl-[acyl-carrier-protein] transporter, mitochondrial | hexadecanoyl-acp [extracellular] ⇌ hexadecanoyl-acp [cytosol] | several | - | - | -
rxn08009_c: LalaDgluMdapDala (pentapeptide) transport via diffusion (extracellular to periplasm) | L-alanine-D-glutamate-meso-2,6-diaminoheptanedioate-D-alanine [extracellular] ⇌ L-alanine-D-glutamate-meso-2,6-diaminoheptanedioate-D-alanine [cytosol] | several | - | - | -
rxn09789_c: 5-Methyltetrahydrofolate mitochondrial transport via diffusion | 5-Methyltetrahydrofolate [extracellular] ⇌ 5-Methyltetrahydrofolate [cytosol] | several | - | - | -
rxn32316_c: farnesyl diphosphate transport | Farnesyldiphosphate [extracellular] ⇌ Farnesyldiphosphate [cytosol] | several | - | - | -
rxn13096_c: Mitochondrial thiamine pyrophosphate carrier 1 | TPP [extracellular] ⇌ TPP [cytosol] | several | - | - | -
rxn09798_c: 3-Methyl-2-oxopentanoate transport, diffusion, mitochondrial | 3MOP [extracellular] ⇌ 3MOP [cytosol] | several | - | - | -
rxn31570_c: Intracellular_FADH2_transport | FADH2 [extracellular] ⇌ FADH2 [cytosol] | several | - | - | -
rxn05514_c: calcium transport in/out via proton antiporter | Ca2+ [extracellular] + H+ [extracellular] ⇌ Ca2+ [cytosol] + H+ [cytosol] | several | 2.A.19.-.- | - | -
rxn13152_c: Acyl-[acyl-carrier-protein] transporter, mitochondrial | Acetyl-ACP [extracellular] ⇌ Acetyl-ACP [cytosol] | several | - | - | -
rxn09851_c: fatty acid peroxisomal transport via ABC system | Tetradecenoyl-CoA [extracellular] + H2O [extracellular] + ATP [cytosol] ⇌ ADP [cytosol] + Phosphate [cytosol] + H+ [cytosol] + Tetradecenoyl-CoA [cytosol] | several | - | - | -
rxn08099_c: D-alanyl-D-alanine (DalaDala) transport via diffusion (extracellular to periplasm) | Ala-Ala [extracellular] ⇌ Ala-Ala [cytosol] | several | - | - | -
rxn30269_c: Dipeptide transport (ala-gln) | L-ala-L-gln [extracellular] ⇌ L-ala-L-gln [cytosol] | several | - | - | -
rxn09732_c: all-trans-Octaprenyl diphosphate | Farnesylfarnesylgeraniol [extracellular] ⇌ Farnesylfarnesylgeraniol [cytosol] | several | - | - | -
rxn34088_c: JM_Cre_733 | Citrate [extracellular] + Oxaloacetate [extracellular] + H+ [extracellular] ⇌ Oxaloacetate [cytosol] + H+ [cytosol] + Citrate [cytosol] | several | - | - | -
rxn29456_c: Trans-Rxnavi-26433.Ce.Brachyexp.Cpd0-1133_Cpd0-1133 | Celloheptaose [extracellular] ⇌ Celloheptaose [cytosol] | several | - | - | -
rxn13396_c: sphinganine 1-phosphate endoplasmic reticular transport | Sphinganine 1-phosphate [extracellular] ⇌ Sphinganine 1-phosphate [cytosol] | several | - | - | -
rxn08534_c: fructoselysine transporter via diffusion (extracellular) | fructoselysine [extracellular] ⇌ fructoselysine [cytosol] | several | - | - | -
rxn08533_c: Fructoselysine transport via proton symport (periplasm) | fructoselysine [extracellular] + H+ [extracellular] ⇌ H+ [cytosol] + fructoselysine [cytosol] | several | - | - | -
rxn29219_c: TRANS-RXN0-479.cp | Selenite [extracellular] + H2O [extracellular] + ATP [cytosol] ⇌ ADP [cytosol] + Phosphate [cytosol] + H+ [cytosol] + Selenite [cytosol] | several | - | - | -
rxn08233_c: Chloride/Proton Antiport | 2 Cl- [extracellular] + H+ [extracellular] ⇌ H+ [cytosol] + 2 Cl- [cytosol] | several | - | - | -
rxn09842_c: fatty acid peroxisomal transport | tetracosanoate [extracellular] ⇌ tetracosanoate [cytosol] | several | - | - | -
rxn30265_c: Dipeptide transport (ala-his) | L-ala-L-his [extracellular] ⇌ L-ala-L-his [cytosol] | several | - | - | -
rxn30267_c: Dipeptide transport (ala-leu) | L-ala-L-leu [extracellular] ⇌ L-ala-L-leu [cytosol] | several | - | - | -
rxn10604_c: sulfate transport exchange via proton symport | H+ [extracellular] + Sulfite [extracellular] ⇌ H+ [cytosol] + Sulfite [cytosol] | several | - | - | -
rxn13121_c: Transport of dethiobiotin, mitochondrial | Dethiobiotin [extracellular] ⇌ Dethiobiotin [cytosol] | several | - | - | -
rxn29220_c: TRANS-RXN0-480.cp | Selenocysteine [extracellular] ⇌ Selenocysteine [cytosol] | several | - | - | -
rxn09342_c: UDP-N-acetyl-D-glucosamine transport via diffusion (extracellular to periplasm) | UDP-N-acetylglucosamine [extracellular] ⇌ UDP-N-acetylglucosamine [cytosol] | several | - | - | -
rxn09639_c: squalene endoplamic reticular transport | Supraene [extracellular] ⇌ Supraene [cytosol] | several | - | - | -
rxn09799_c: 3-methyl-2-oxobutanoate transport, diffusion, mitochondrial | 3-Methyl-2-oxobutanoate [extracellular] ⇌ 3-Methyl-2-oxobutanoate [cytosol] | several | - | - | -
rxn32282_c: - | Malonyl-CoA [extracellular] ⇌ Malonyl-CoA [cytosol] | several | - | - | -
rxn08303_c: dAMP transport via diffusion (extracellular to periplasm) | dAMP [extracellular] ⇌ dAMP [cytosol] | several | - | - | -
rxn12789_c: catechol transport via diffusion (extracellular to periplasm) | Catechol [extracellular] ⇌ Catechol [cytosol] | several | - | - | -
rxn47471_c: Cotransport of L-methionine and H+ | 2 L-Methionine [extracellular] + 2 H+ [extracellular] ⇌ 2 L-Methionine [cytosol] + 2 H+ [cytosol] | several | - | - | -
rxn44825_c: Cotransport of L-histidine and H+ | 2 H+ [extracellular] + 2 L-Histidine [extracellular] ⇌ 2 H+ [cytosol] + 2 L-Histidine [cytosol] | several | - | - | -
rxn47074_c: Cotransport of L-cysteine and H+ | 2 H+ [extracellular] + 2 L-Cysteine [extracellular] ⇌ 2 H+ [cytosol] + 2 L-Cysteine [cytosol] | several | - | - | -
rxn05168_c: Nonpolar-Amino-Acid-Transporting Atpase | L-Valine [extracellular] + H2O [extracellular] + ATP [cytosol] → ADP [cytosol] + Phosphate [cytosol] + H+ [cytosol] + L-Valine [cytosol] | several | 3.6.3.22 | - | -
rxn27379_c: sodium independent glutamine/arginine exchange | L-Arginine [extracellular] + L-Glutamine [extracellular] ⇌ L-Arginine [cytosol] + L-Glutamine [cytosol] | several | - | - | -
rxn08160_c: L-asparagine transport via ABC system (periplasm) | H2O [extracellular] + ATP [cytosol] + L-Asparagine [extracellular] → ADP [cytosol] + Phosphate [cytosol] + H+ [cytosol] + L-Asparagine [cytosol] | several | 3.6.3.21 | - | -
rxn18585_c: Nonpolar-Amino-Acid-Transporting Atpase | H2O [extracellular] + ATP [cytosol] + L-Tryptophan [extracellular] → ADP [cytosol] + Phosphate [cytosol] + L-Tryptophan [cytosol] + H+ [cytosol] | several | 3.6.3.22 | - | -
rxn32502_c: - | L-Glutamate [extracellular] + L-Proline [extracellular] ⇌ L-Glutamate [cytosol] + L-Proline [cytosol] | several | - | - | -
rxn13231_c: Aspartate-glutamate transporter | L-Glutamate [extracellular] + L-Aspartate [extracellular] ⇌ L-Glutamate [cytosol] + L-Aspartate [cytosol] | several | - | - | -
rxn42058_c: Cotransport of L-glycine and H+ | 2 Glycine [extracellular] + 2 H+ [extracellular] ⇌ 2 Glycine [cytosol] + 2 H+ [cytosol] | several | - | - | -
rxn18579_c: ATP phosphohydrolase (polar-amino-acid-importing) | H2O [extracellular] + ATP [cytosol] + L-Tyrosine [extracellular] → ADP [cytosol] + Phosphate [cytosol] + H+ [cytosol] + L-Tyrosine [cytosol] | several | 3.6.3.21 | - | -
rxn40745_c: Cotransport of L-phenylalanine and H+ | 2 L-Phenylalanine [extracellular] + 2 H+ [extracellular] ⇌ 2 L-Phenylalanine [cytosol] + 2 H+ [cytosol] | several | - | - | -
rxn05226_c: D-Glucose Transport Via Pep:Pyr Pts | D-Glucose [extracellular] + Phosphoenolpyruvate [cytosol] → Pyruvate [cytosol] + D-glucose-6-phosphate [cytosol] | several | - | - | -
rxn42988_c: Cotransport of L-serine and H+ | 2 L-Serine [extracellular] + 2 H+ [extracellular] ⇌ 2 L-Serine [cytosol] + 2 H+ [cytosol] | several | - | - | -
rxn46214_c: Cotransport of L-leucine and H+ | 2 H+ [extracellular] + 2 L-Leucine [extracellular] ⇌ 2 H+ [cytosol] + 2 L-Leucine [cytosol] | several | - | - | -
rxn47859_c: Cotransport of L-alanine and H+ | 2 L-Alanine [extracellular] + 2 H+ [extracellular] ⇌ 2 L-Alanine [cytosol] + 2 H+ [cytosol] | several | - | - | -
rxn05300_c: Trans-Rxnbwi-115637.Ce.Maizeexp.Thr_Thr | H+ [extracellular] + L-Threonine [extracellular] ⇌ H+ [cytosol] + L-Threonine [cytosol] | several | - | - | -
rxn05305_c: L-Lysine Transport Out Via Proton Antiport Reversible | L-Lysine [extracellular] + H+ [extracellular] ⇌ L-Lysine [cytosol] + H+ [cytosol] | several | - | - | -
rxn05179_c: Nonpolar-Amino-Acid-Transporting Atpase | L-Isoleucine [extracellular] + H2O [extracellular] + ATP [cytosol] → ADP [cytosol] + Phosphate [cytosol] + H+ [cytosol] + L-Isoleucine [cytosol] | several | 3.6.3.22 | - | -